One subsystem of 190146.13 (emmamglass/ProbioticsAndWomensHealth), a genome-scale metabolic model of Actinotignum urinale: 6 reactions and 13 genes.
The model file names no subsystems; reactions are grouped by the subsystem or pathway that their identifiers have in BiGG, VMH, KEGG or MetaCyc, so a group may be only a fragment of its pathway.
Identifiers like mdu:MDUV_44170 are KEGG genes, often of other species, which seem to stand in for this genome's matching genes.

- 3 NADPH + Selenite + 4 H+ ⇌ 3 NADP + Selenide + 3 H2O in the cytosol. Hydrogen selenide:NADP+ oxidoreductase (EC 1.8.1.-, 1.8.1.9), encoded by mdu:MDUV_44170 or asg:FB03_06540 or eol:Emtol_0224 or nmg:Nmag_0784.
- H2O + ATP + Selenide ⇌ Selenophosphate + Phosphate + AMP + H+ in the cytosol. Selenide,Water Dikinase (EC 2.7.9.3), encoded by tni:TVNIR_2414.
- Methylselenic acid + 2 NADPH + 3 H+ ⇌ Methaneselenol + 2 H2O + 2 NADP in the cytosol. methaneselenol:NADP+ oxidoreductase (EC 1.8.1.9), encoded by mdu:MDUV_44170 or asg:FB03_06540 or eol:Emtol_0224 or nmg:Nmag_0784.
- Selenate + ATP ⇌ PPi + Adenylylselenate in the cytosol. ATP:selenate adenylyltransferase (EC 2.7.7.4), encoded by fer:FNB15_04195 or alus:STSP2_00020 or nio:NITINOP_1277 or pcay:FRD00_13355 or rpa:RPA0753.
- Selenocystathionine + H2O ⇌ NH3 + Pyruvate + Selenohomocysteine in the cytosol. Selenocystathionine L-homocysteine-lyase (deaminating) (EC 4.4.1.8), encoded by asg:FB03_02980.
- Selenohomocysteine + 5-Methyltetrahydropteroyltri-L-glutamate ⇌ Tetrahydropteroyltri-L-glutamate + Selenomethionine in the cytosol. 5-methyltetrahydropteroyltri-L-glutamate:L-selenohomocysteine Se-methyltransferase (EC 2.1.1.13, 2.1.1.14), encoded by bbp:BBPR_0933 or asg:FB03_04705.

Genes: mdu:MDUV_44170, asg:FB03_06540, eol:Emtol_0224, nmg:Nmag_0784, fer:FNB15_04195, alus:STSP2_00020, nio:NITINOP_1277, pcay:FRD00_13355, rpa:RPA0753, bbp:BBPR_0933, asg:FB03_04705, asg:FB03_02980, tni:TVNIR_2414

Subsystem: Selenocompound metabolism